One subsystem of KBase model GCF_000006965.1, a genome-scale metabolic model of Sinorhizobium meliloti 1021: 5 reactions and 10 genes.
The model file names no subsystems; reactions are grouped by the subsystem or pathway that their identifiers have in BiGG, VMH, KEGG or MetaCyc, so a group may be only a fragment of its pathway.

reaction | equation | compartment | EC | gene rule | PMID
gamma-L-Glutamyl-L-cysteine:glycine ligase (ADP-forming) | ATP + Glycine + gamma-Glutamylcysteine => ADP + Phosphate + GSH + H+ | cytosol | 6.3.2.3 | SMc00419 and SM_b21586 | -
glutathione gamma-glutamylaminopeptidase | H2O + GSH <=> L-Glutamate + Cys-Gly | cytosol | 2.3.2.2, 3.4.19.13 | SM_b20585 | -
L-Glutamate:L-cysteine gamma-ligase (ADP-forming) | ATP + L-Glutamate + L-Cysteine => ADP + Phosphate + H+ + gamma-Glutamylcysteine | cytosol | 6.3.2.2 | SMc00825 | -
L-cysteinylglycine dipeptidase | H2O + Cys-Gly <=> Glycine + L-Cysteine | cytosol | 3.4.11.1, 3.4.11.2, 3.4.11.23 | (SM_b21002 and SMc00298) or SMc00585 or SMc02370 or SMc02825 | -
glutathione:NADP+ oxidoreductase | NADP + 2 GSH <=> NADPH + H+ + Oxidized glutathione | cytosol | 1.6.4.2, 1.8.1.7 | SMc00154 | -

Subsystem: Glutathione metabolism